A KEGG organism pathway
Organism: Synechococcus sp. NIES-970 (Prokaryotes > Bacteria > Cyanobacteriota > Picosynechococcus)
Genes are placed on KEGG's reference pathway by orthology. The organism may not use every step.
Only part of this genome's gene assignments is listed here.

## Reactions
L-Leucine <=> 4-Methyl-2-oxopentanoate. L-Leucine + 2-Oxoglutarate <=> 4-Methyl-2-oxopentanoate + L-Glutamate (R01090, EC 2.6.1.42). Catalysed by branched-chain amino acid aminotransferase: ilvE (NIES970_21070).
Enzyme N6-(dihydrolipoyl)lysine => Enzyme N6-(lipoyl)lysine. Enzyme N6-(dihydrolipoyl)lysine + NAD+ <=> Enzyme N6-(lipoyl)lysine + NADH + H+ (R07618, EC 1.8.1.4). Catalysed by dihydrolipoyl dehydrogenase: ipdA (NIES970_08950).
(S)-3-Hydroxyisobutyrate <=> (S)-Methylmalonate semialdehyde. (S)-3-Hydroxyisobutyrate + NAD+ <=> (S)-Methylmalonate semialdehyde + NADH + H+ (R05066, EC 1.1.1.31). Catalysed by 3-hydroxyisobutyrate dehydrogenase: NIES970_00160, mmsB (NIES970_04480).
L-Valine <=> 3-Methyl-2-oxobutanoic acid. L-Valine + 2-Oxoglutarate <=> 3-Methyl-2-oxobutanoic acid + L-Glutamate (R01214, EC 2.6.1.42). Catalysed by branched-chain amino acid aminotransferase: ilvE.
L-Isoleucine <=> (S)-3-Methyl-2-oxopentanoic acid. L-Isoleucine + 2-Oxoglutarate <=> (S)-3-Methyl-2-oxopentanoic acid + L-Glutamate (R02199, EC 2.6.1.42). Catalysed by branched-chain amino acid aminotransferase: ilvE.

The pathway described above: Valine, leucine and isoleucine degradation - Synechococcus sp. NIES-970
KEGG pathway synn00280
Class: Metabolism > Amino acid metabolism
